superpathway of chorismate metabolism in Ruminococcaceae bacterium UBA1417
Subsystem of 1952283.0 (lanl/friendlyNets), a genome-scale metabolic model of Ruminococcaceae bacterium UBA1417. It holds 3 reactions.
The model file names no subsystems; reactions are grouped by the subsystem or pathway that their identifiers have in BiGG, VMH, KEGG or MetaCyc, so a group may be only a fragment of its pathway.

1. 1,4-dihydroxy-2-naphthoate octaprenyltransferase, EC 2.5.1.74
   1-4-Dihydroxy-2-naphthoate + Farnesylfarnesylgeraniol → CO2 + PPi + 2-Demethylmenaquinol 8  (cytosol)

2. S-adenosylmethione:2-demthylmenaquinole methyltransferase (menaquinone 8), EC 2.1.1.163
   S-Adenosyl-L-methionine + 2-Demethylmenaquinol 8 → S-Adenosyl-homocysteine + H+ + Menaquinol 8  (cytosol)

3. 5-demethylubiquinone-8 methyltransferase, EC 2.1.1.64
   S-Adenosyl-L-methionine + 2-Octaprenyl-3-methyl-5-hydroxy-6-methoxy-1,4-benzoquinone → S-Adenosyl-homocysteine + H+ + Ubiquinol-8  (cytosol)